Lactobacillus bifermentans DSM 20003 (Tjmoutinho/Lactobacillus): Ether lipid metabolism
Organism: Loigolactobacillus bifermentans DSM 20003
4 reactions and 2 genes.
The model file names no subsystems; reactions are grouped by the subsystem or pathway that their identifiers have in BiGG, VMH, KEGG or MetaCyc, so a group may be only a fragment of its pathway.

1. rxn07266 (rxn07266_c), EC 2.7.8.2
   CDPcholine + 1-Alkyl-2-acylglycerol ⇌ CMP + H+ + 1-Radyl-2-acyl-sn-glycero-3-phosphocholine  (cytosol)
   Genes: 1423726_._3_._peg_._1597

2. rxn07261 (rxn07261_c), EC 2.7.8.1
   CMP + 2 H+ + Plasmenylethanolamine ⇌ CDPethanolamine + 1-Alkenyl-2-acylglycerol  (cytosol)
   Genes: 1423726_._3_._peg_._487

3. CDPethanolamine:1-alkyl-2-acylglycerol ethanolaminephosphotransferase (rxn07100_c), EC 2.7.8.1
   CDPethanolamine + 1-Alkyl-2-acylglycerol ⇌ CMP + 2 H+ + 1-Alkyl-2-acylglycerophosphoethanolamine  (cytosol)
   Genes: 1423726_._3_._peg_._487

4. CDP-choline:1-alkyl-2-acetylglycerol cholinephosphotransferase (rxn06652_c), EC 2.7.8.2
   CDPcholine + 1-Alkyl-2-acetyl-sn-glycerol ⇌ CMP + H+ + 2-Acetyl-1-alkyl-sn-glycero-3-phosphocholine  (cytosol)
   Genes: 1423726_._3_._peg_._1597

Genes: 1423726_._3_._peg_._1597, 1423726_._3_._peg_._487